SRR9222208.asm1 (Gibbons-Lab/2021_microbiome_course_data): Methionine Metabolism
Organism: an organism or community that the file does not name
26 reactions and 24 genes.
The model file names no subsystems; reactions are grouped by the subsystem or pathway that their identifiers have in BiGG, VMH, KEGG or MetaCyc, so a group may be only a fragment of its pathway.

reaction | equation | compartment | EC | gene rule | PMID
ARD_1: Acireductone dioxygenase | 1,2-Dihydroxy-5-(methylthio)pent-1-en-3-one + O2 → 4-Methylthio-2-oxobutanoate + Formate + H+ | cytosol | 1.13.11.54 | - | -
ARAT: Methionine transaminase | 4-Methylthio-2-oxobutanoate + L-Glutamate ⇌ 2-Oxoglutarate + H+ + L-Methionine | cytosol | 2.6.1.5, 2.6.1.57 | k141_1299_4 | -
METAT: Methionine adenosyltransferase | ATP + H2O + L-Methionine → S-Adenosyl-L-methionine + Phosphate + Diphosphate | cytosol | 2.5.1.6 | k141_1089_1 or k141_1192_3 or (k141_1192_3 and k141_1216_204) | -
CYTOM: Cytosine 5 methyltransferase | S-Adenosyl-L-methionine + Cytosine ⇌ 5-Methylcytosine + S-Adenosyl-L-homocysteine + H+ | cytosol | 2.1.1.37 | k141_1085_13 | -
AHCYSNS: S-adenosylhomocysteine nucleosidase | S-Adenosyl-L-homocysteine + H2O → Adenine + S-Ribosyl-L-homocysteine | cytosol | 3.2.2.9 | k141_1085_61 or k141_36_2 | -
RHCCE: S-ribosylhomocysteine cleavage enzyme | S-Ribosyl-L-homocysteine → 4,5-dihydroxy-2,3-pentanedione + L-Homocysteine | cytosol | 4.4.1.21 | k141_1319_60 | -
AHCi: Adenosylhomocysteinase | S-Adenosyl-L-homocysteine + H2O ⇌ Adenosine + L-Homocysteine | cytosol | 3.3.1.1 | k141_36_2 | -
CYSTS: Cystathionine beta synthase | L-Homocysteine + L-Serine → L-Cystathionine + H2O | cytosol | 4.2.1.22 | k141_1148_32 | -
CYSTGL: Cystathionine g lyase | L-Cystathionine + H2O → 2-Oxobutanoate + L-Cysteine + Ammonium | cytosol | 4.4.1.1 | k141_1148_35 | -
METB1: Metb1 (rev) | O Acetyl L homoserine + L-Cysteine ⇌ Acetate + L-Cystathionine + H+ | cytosol | 2.5.1.48 | k141_1148_35 | -
CYSTL: Cystathionine b-lyase | L-Cystathionine + H2O → L-Homocysteine + Ammonium + Pyruvate | cytosol | 4.4.1.8 | k141_1148_35 or k141_1192_18 or k141_1216_87 or k141_1258_93 or k141_1438_112 | -
HCYSMT: Homocysteine S-methyltransferase | S-Adenosyl-L-methionine + L-Homocysteine → S-Adenosyl-L-homocysteine + H+ + L-Methionine | cytosol | 2.1.1.10 | k141_1085_40 | -
METGL: Methionine g lyase | H2O + L-Methionine → 2-Oxobutanoate + Methanethiol + Ammonium | cytosol | 4.4.1.11 | k141_1148_35 | -
AHSERL: O acetylhomoserine  thiol  lyase | O Acetyl L homoserine + Methanethiol → Acetate + H+ + L-Methionine | cytosol | 2.5.1.49 | k141_1148_32 | -
MS_1 | L-Homocysteine + 5 Methyltetrahydropteroyltri L glutamate C25H36N8O12 ⇌ Tetrahydropteroyltri L glutamate C24H34N8O12 + L-Methionine | cytosol | - | k141_372_38 | -
METS: Methionine synthase | 5-Methyltetrahydrofolate + L-Homocysteine → H+ + L-Methionine + 5,6,7,8-Tetrahydrofolate | cytosol | 2.1.1.13 | k141_1148_55 | -
MHPGLUT: 5 methyltetrahydropteroyltriglutamate homocysteine S methyltransferase | L-Homocysteine + 5 Methyltetrahydropteroyltri L glutamate C25H36N8O12 → Tetrahydropteroyltri L glutamate C24H34N8O12 + L-Methionine | cytosol | 2.1.1.14 | k141_1148_55 | -
SHSL2: O succinylhomoserine lyase  H2S | Hydrogen sulfide + O-Succinyl-L-homoserine ⇌ L-Homocysteine + Succinate + H+ | cytosol | 2.5.1.-, 2.5.1.48 | k141_1148_35 | -
SHSL2r: O-succinylhomoserine lyase (H2S) | Hydrogen sulfide + O-Succinyl-L-homoserine ⇌ H+ + L-Homocysteine + Succinate | cytosol | 2.5.1.-, 2.5.1.48 | k141_1148_35 | -
SHSL1: O-succinylhomoserine lyase (L-cysteine) | L-Cysteine + O-Succinyl-L-homoserine → L-Cystathionine + H+ + Succinate | cytosol | 2.5.1.48 | k141_1148_35 | -
HSERTA: Homoserine O trans acetylase | Acetyl-CoA + L-Homoserine → O Acetyl L homoserine + CoA | cytosol | 2.3.1.31 | k141_1148_31 | -
AHSERL2: O acetylhomoserine  thiol  lyase | O Acetyl L homoserine + Hydrogen sulfide → Acetate + H+ + L-Homocysteine | cytosol | 2.5.1.49 | k141_1148_35 | -
HSST: Homoserine O-succinyltransferase | L-Homoserine + Succinyl-CoA → CoA + O-Succinyl-L-homoserine | cytosol | 2.3.1.46 | k141_1148_31 | -
SHSL4r: O succinylhomoserine lyase  elimination   reversible | H2O + O-Succinyl-L-homoserine → 2-Oxobutanoate + H+ + Ammonium + Succinate | cytosol | 2.5.1.48, 4.2.99.9 | k141_1148_35 | -
METSOXR1: L-methionine-S-oxide reductase | L-Methionine Sulfoxide + Reduced thioredoxin → H2O + L-Methionine + Oxidized thioredoxin | cytosol | 1.8.4.13, 1.8.4.14 | k141_1078_2 or k141_1085_18 or k141_376_5 or k141_85_2 or k141_992_73 or (k141_1078_2 and k141_1258_53) or (k141_1078_2 and k141_85_2) or (k141_1085_18 and k141_85_2) or (k141_376_5 and k141_85_2) | -
METSOXR2: L-methionine-R-sulfoxide reductase | L-methionine-R-sulfoxide + Reduced thioredoxin → H2O + L-Methionine + Oxidized thioredoxin | cytosol | 1.8.4.14 | k141_1085_18 or k141_1258_53 or k141_376_5 or k141_85_2 or k141_992_73 or (k141_1085_18 and k141_85_2) or (k141_376_5 and k141_85_2) | -